Pathway: Peptidoglycan biosynthesis - Cupriavidus sp. USMAA2-4
KEGG pathway cuu00550
Organism: Cupriavidus sp. USMAA2-4 (Prokaryotes > Bacteria > Betaproteobacteria > Cupriavidus)
Derived from the reference map by orthology, which does not show that the pathway is active here.
Class: Metabolism > Glycan biosynthesis and metabolism

Peptidoglycan is a macromolecule made of long aminosugar strands cross-linked by short peptides. It forms the cell wall in bacteria surrounding the cytoplasmic membrane. The glycan strands are typically comprised of repeating N-acetylglucosamine (GlcNAc) and N-acetylmuramic acid (MurNAc) disaccharides. Each MurNAc is linked to a peptide of three to five amino acid residues. Disaccharide subunits are first assembled on the cytoplasmic side of the bacterial membrane on a polyisoprenoid anchor (lipid I and II). Polymerization of disaccharide subunits by transglycosylases and cross-linking of glycan strands by transpeptidases occur on the other side of the membrane. Bacterial cell wall biosynthesis inhibitors form a major class of antibiotics.

Reactions
- UDP-N-acetyl-alpha-D-glucosamine => UDP-N-acetyl-3-(1-carboxyvinyl)-D-glucosamine. Phosphoenolpyruvate + UDP-N-acetyl-alpha-D-glucosamine <=> UDP-N-acetyl-3-(1-carboxyvinyl)-D-glucosamine + Orthophosphate (R00660, EC 2.5.1.7). Catalysed by UDP-N-acetylglucosamine 1-carboxyvinyltransferase: BKK79_03955, BKK79_12680.
- UDP-N-acetyl-3-(1-carboxyvinyl)-D-glucosamine => UDP-N-acetylmuramate. UDP-N-acetylmuramate + NAD+ <=> UDP-N-acetyl-3-(1-carboxyvinyl)-D-glucosamine + NADH + H+ (R03191, EC 1.3.1.98). Catalysed by UDP-N-acetylmuramate dehydrogenase: BKK79_14340.
- UDP-N-acetylmuramate => UDP-N-acetylmuramoyl-L-alanine. ATP + UDP-N-acetylmuramate + L-Alanine <=> ADP + Orthophosphate + UDP-N-acetylmuramoyl-L-alanine (R03193, EC 6.3.2.8). Catalysed by UDP-N-acetylmuramate--alanine ligase: BKK79_13470.
- UDP-N-acetylmuramoyl-L-alanine => UDP-N-acetylmuramoyl-L-alanyl-D-glutamate. ATP + UDP-N-acetylmuramoyl-L-alanine + D-Glutamate <=> ADP + Orthophosphate + UDP-N-acetylmuramoyl-L-alanyl-D-glutamate (R02783, EC 6.3.2.9). Catalysed by UDP-N-acetylmuramoylalanine--D-glutamate ligase: BKK79_13455.
- UDP-N-acetylmuramoyl-L-alanyl-gamma-D-glutamyl-L-lysine + D-Alanyl-D-alanine => UDPMurNAc(oyl-L-Ala-D-gamma-Glu-L-Lys-D-Ala-D-Ala). ATP + UDP-N-acetylmuramoyl-L-alanyl-gamma-D-glutamyl-L-lysine + D-Alanyl-D-alanine <=> ADP + Orthophosphate + UDPMurNAc(oyl-L-Ala-D-gamma-Glu-L-Lys-D-Ala-D-Ala) (R04573, EC 6.3.2.10). Catalysed by UDP-N-acetylmuramoyl-tripeptide--D-alanyl-D-alanine ligase: BKK79_13445.
- UDPMurNAc(oyl-L-Ala-D-gamma-Glu-L-Lys-D-Ala-D-Ala) + di-trans,poly-cis-Undecaprenyl phosphate => MurAc(oyl-L-Ala-D-gamma-Glu-L-Lys-D-Ala-D-Ala)-diphospho-undecaprenol. UDPMurNAc(oyl-L-Ala-D-gamma-Glu-L-Lys-D-Ala-D-Ala) + di-trans,poly-cis-Undecaprenyl phosphate <=> UMP + MurAc(oyl-L-Ala-D-gamma-Glu-L-Lys-D-Ala-D-Ala)-diphospho-undecaprenol (R05629, EC 2.7.8.13). Catalysed by phospho-N-acetylmuramoyl-pentapeptide-transferase: BKK79_13450.
- MurAc(oyl-L-Ala-D-gamma-Glu-L-Lys-D-Ala-D-Ala)-diphospho-undecaprenol => Undecaprenyl-diphospho-N-acetylmuramoyl-(N-acetylglucosamine)-L-alanyl-gamma-D-glutamyl-L-lysyl-D-alanyl-D-alanine. MurAc(oyl-L-Ala-D-gamma-Glu-L-Lys-D-Ala-D-Ala)-diphospho-undecaprenol + UDP-N-acetyl-alpha-D-glucosamine <=> Undecaprenyl-diphospho-N-acetylmuramoyl-(N-acetylglucosamine)-L-alanyl-gamma-D-glutamyl-L-lysyl-D-alanyl-D-alanine + UDP (R05662, EC 2.4.1.227). Catalysed by UDP-N-acetylglucosamine--N-acetylmuramyl-(pentapeptide) pyrophosphoryl-undecaprenol N-acetylglucosamine transferase: BKK79_13465.
- UDP-N-acetylmuramoyl-L-alanyl-D-glutamate => UDP-N-acetylmuramoyl-L-alanyl-gamma-D-glutamyl-meso-2,6-diaminopimelate. ATP + UDP-N-acetylmuramoyl-L-alanyl-D-glutamate + meso-2,6-Diaminoheptanedioate <=> ADP + Orthophosphate + UDP-N-acetylmuramoyl-L-alanyl-gamma-D-glutamyl-meso-2,6-diaminopimelate (R02788, EC 6.3.2.13). Catalysed by UDP-N-acetylmuramoyl-L-alanyl-D-glutamate--2,6-diaminopimelate ligase: BKK79_13440.
- UDP-N-acetylmuramoyl-L-alanyl-gamma-D-glutamyl-meso-2,6-diaminopimelate + D-Alanyl-D-alanine => UDP-N-acetylmuramoyl-L-alanyl-D-glutamyl-6-carboxy-L-lysyl-D-alanyl-D-alanine. ATP + UDP-N-acetylmuramoyl-L-alanyl-gamma-D-glutamyl-meso-2,6-diaminopimelate + D-Alanyl-D-alanine <=> ADP + Orthophosphate + UDP-N-acetylmuramoyl-L-alanyl-D-glutamyl-6-carboxy-L-lysyl-D-alanyl-D-alanine (R04617, EC 6.3.2.10). Catalysed by UDP-N-acetylmuramoyl-tripeptide--D-alanyl-D-alanine ligase: BKK79_13445.
- UDP-N-acetylmuramoyl-L-alanyl-D-glutamyl-6-carboxy-L-lysyl-D-alanyl-D-alanine + di-trans,poly-cis-Undecaprenyl phosphate => Undecaprenyl-diphospho-N-acetylmuramoyl-L-alanyl-D-glutamyl-meso-2,6-diaminopimeloyl-D-alanyl-D-alanine. UDP-N-acetylmuramoyl-L-alanyl-D-glutamyl-6-carboxy-L-lysyl-D-alanyl-D-alanine + di-trans,poly-cis-Undecaprenyl phosphate <=> UMP + Undecaprenyl-diphospho-N-acetylmuramoyl-L-alanyl-D-glutamyl-meso-2,6-diaminopimeloyl-D-alanyl-D-alanine (R05630, EC 2.7.8.13). Catalysed by phospho-N-acetylmuramoyl-pentapeptide-transferase: BKK79_13450.
- Undecaprenyl-diphospho-N-acetylmuramoyl-L-alanyl-D-glutamyl-meso-2,6-diaminopimeloyl-D-alanyl-D-alanine => Undecaprenyl-diphospho-N-acetylmuramoyl-(N-acetylglucosamine)-L-alanyl-D-glutamyl-meso-2,6-diaminopimeloyl-D-alanyl-D-alanine. Undecaprenyl-diphospho-N-acetylmuramoyl-L-alanyl-D-glutamyl-meso-2,6-diaminopimeloyl-D-alanyl-D-alanine + UDP-N-acetyl-alpha-D-glucosamine <=> Undecaprenyl-diphospho-N-acetylmuramoyl-(N-acetylglucosamine)-L-alanyl-D-glutamyl-meso-2,6-diaminopimeloyl-D-alanyl-D-alanine + UDP (R05032, EC 2.4.1.227). Catalysed by UDP-N-acetylglucosamine--N-acetylmuramyl-(pentapeptide) pyrophosphoryl-undecaprenol N-acetylglucosamine transferase: BKK79_13465.
- UDP-N-acetyl-3-(1-carboxyvinyl)-D-glucosamine => UDP-N-acetylmuramate. UDP-N-acetylmuramate + NADP+ <=> UDP-N-acetyl-3-(1-carboxyvinyl)-D-glucosamine + NADPH + H+ (R03192, EC 1.3.1.98). Catalysed by UDP-N-acetylmuramate dehydrogenase: BKK79_14340.
- D-Alanine <=> D-Alanyl-D-alanine. ATP + 2 D-Alanine <=> ADP + Orthophosphate + D-Alanyl-D-alanine (R01150, EC 6.3.2.4). Catalysed by D-alanine-D-alanine ligase: BKK79_13475, BKK79_34140.
- trans,trans-Farnesyl diphosphate => di-trans,poly-cis-Undecaprenyl diphosphate. trans,trans-Farnesyl diphosphate + 8 Isopentenyl diphosphate <=> di-trans,poly-cis-Undecaprenyl diphosphate + 8 Diphosphate (R06447, EC 2.5.1.31). Catalysed by undecaprenyl diphosphate synthase: BKK79_03070.
- di-trans,poly-cis-Undecaprenyl diphosphate => di-trans,poly-cis-Undecaprenyl phosphate. di-trans,poly-cis-Undecaprenyl diphosphate + H2O <=> di-trans,poly-cis-Undecaprenyl phosphate + Orthophosphate (R05627, EC 3.6.1.27). Catalysed by undecaprenyl-diphosphatase: BKK79_15495, BKK79_30190; undecaprenyl-diphosphatase: BKK79_13150.

Other genes on the map
- BKK79_13860: monofunctional biosynthetic peptidoglycan transglycosylase [K03814; EC 2.4.99.28]
- BKK79_12565: penicillin-binding protein [K05366; EC 2.4.99.28, 3.4.16.4]
- BKK79_21300: penicillin-binding protein [K05366; EC 2.4.99.28, 3.4.16.4]
- BKK79_22105: penicillin-binding protein [K05366; EC 2.4.99.28, 3.4.16.4]
- BKK79_30890: penicillin-binding protein [K05366; EC 2.4.99.28, 3.4.16.4]
- BKK79_11370: penicillin-binding protein 1C [K05367; EC 2.4.99.28]
- BKK79_13460: cell division protein FtsW [K03588; EC 2.4.99.28]
- BKK79_10015: rod shape-determining protein RodA [K05837; EC 2.4.99.28]
- BKK79_10010: penicillin-binding protein 2 [K05515; EC 3.4.16.4]
- BKK79_13435: cell division protein [K03587; EC 3.4.16.4]
- BKK79_27645: cell division protein [K03587; EC 3.4.16.4]
- BKK79_08990: peptidase [K07258; EC 3.4.16.4]
- BKK79_07470: D-alanyl-D-alanine carboxypeptidase/D-alanyl-D-alanine-endopeptidase [K07259; EC 3.4.16.4, 3.4.21.-]
